# Valine, leucine and isoleucine biosynthesis - Blochmannia endosymbiont of Camponotus (Colobopsis) obliquus 757
KEGG pathway ben00290
Organism: Blochmannia endosymbiont of Camponotus (Colobopsis) obliquus 757 (Prokaryotes > Bacteria > Enterobacteria > Blochmanniella)
The steps and any description are KEGG's general ones. This genome's genes are matched to them by orthology.
Class: Metabolism > Amino acid metabolism

Valine/isoleucine biosynthesis, pyruvate => valine / 2-oxobutanoate => isoleucine (module M00019, complete in this genome):
1. Pyruvate => (S)-2-Acetolactate. (S)-2-Acetolactate + CO2 <=> 2 Pyruvate (R00226, EC 2.2.1.6). Catalysed by acetolactate synthase I/II/III large subunit: ilvG (BOBLI757_601); acetolactate synthase II small subunit: ilvM (BOBLI757_600).
2. (S)-2-Acetolactate <=> 3-Hydroxy-3-methyl-2-oxobutanoic acid (R05071, EC 1.1.1.86). Catalysed by ketol-acid reductoisomerase: ilvC (BOBLI757_597).
3. 3-Hydroxy-3-methyl-2-oxobutanoic acid <=> (R)-2,3-Dihydroxy-3-methylbutanoate. (R)-2,3-Dihydroxy-3-methylbutanoate + NADP+ <=> 3-Hydroxy-3-methyl-2-oxobutanoic acid + NADPH + H+ (R04440, EC 1.1.1.86). Catalysed by ketol-acid reductoisomerase: ilvC.
Alternative to steps 2-3: (S)-2-Acetolactate => (R)-2,3-Dihydroxy-3-methylbutanoate. (R)-2,3-Dihydroxy-3-methylbutanoate + NADP+ <=> (S)-2-Acetolactate + NADPH + H+ (R04439, EC 1.1.1.86). Catalysed by ketol-acid reductoisomerase: ilvC.
4. (R)-2,3-Dihydroxy-3-methylbutanoate => 3-Methyl-2-oxobutanoic acid. (R)-2,3-Dihydroxy-3-methylbutanoate <=> 3-Methyl-2-oxobutanoic acid + H2O (R04441, EC 4.2.1.9). Catalysed by dihydroxy-acid dehydratase: ilvD (BOBLI757_598).
5. 3-Methyl-2-oxobutanoic acid => L-Valine. L-Valine + 2-Oxoglutarate <=> 3-Methyl-2-oxobutanoic acid + L-Glutamate (R01214, EC 2.6.1.42). Catalysed by branched-chain amino acid aminotransferase: ilvE (BOBLI757_599).
6. New starting compound: 2-Oxobutanoate => (S)-2-Aceto-2-hydroxybutanoate. Pyruvate + 2-Oxobutanoate <=> (S)-2-Aceto-2-hydroxybutanoate + CO2 (R08648, EC 2.2.1.6). Catalysed by acetolactate synthase I/II/III large subunit: ilvG; acetolactate synthase II small subunit: ilvM.
7. (S)-2-Aceto-2-hydroxybutanoate <=> (R)-3-Hydroxy-3-methyl-2-oxopentanoate (R05069, EC 1.1.1.86). Catalysed by ketol-acid reductoisomerase: ilvC.
8. (R)-3-Hydroxy-3-methyl-2-oxopentanoate <=> (R)-2,3-Dihydroxy-3-methylpentanoate. (R)-2,3-Dihydroxy-3-methylpentanoate + NADP+ <=> (R)-3-Hydroxy-3-methyl-2-oxopentanoate + NADPH + H+ (R05068, EC 1.1.1.86). Catalysed by ketol-acid reductoisomerase: ilvC.
9. (R)-2,3-Dihydroxy-3-methylpentanoate => (S)-3-Methyl-2-oxopentanoic acid. (R)-2,3-Dihydroxy-3-methylpentanoate <=> (S)-3-Methyl-2-oxopentanoic acid + H2O (R05070, EC 4.2.1.9). Catalysed by dihydroxy-acid dehydratase: ilvD.
10. (S)-3-Methyl-2-oxopentanoic acid => L-Isoleucine. L-Isoleucine + 2-Oxoglutarate <=> (S)-3-Methyl-2-oxopentanoic acid + L-Glutamate (R02199, EC 2.6.1.42). Catalysed by branched-chain amino acid aminotransferase: ilvE.

Leucine biosynthesis, 2-oxoisovalerate => 2-oxoisocaproate (module M00432, complete in this genome):
1. 3-Methyl-2-oxobutanoic acid + Acetyl-CoA => alpha-Isopropylmalate. alpha-Isopropylmalate + CoA <=> Acetyl-CoA + 3-Methyl-2-oxobutanoic acid + H2O (R01213, EC 2.3.3.13). Catalysed by 2-isopropylmalate synthase: leuA (BOBLI757_130).
2. alpha-Isopropylmalate <=> (2R,3S)-3-Isopropylmalate. alpha-Isopropylmalate <=> 2-Isopropylmaleate + H2O (R03968, EC 4.2.1.33). Catalysed by 3-isopropylmalate/(R)-2-methylmalate dehydratase large subunit: leuC (BOBLI757_132); 3-isopropylmalate/(R)-2-methylmalate dehydratase small subunit: leuD (BOBLI757_133). Then: (2R,3S)-3-Isopropylmalate <=> 2-Isopropylmaleate + H2O (R04001, EC 4.2.1.33). Catalysed by 3-isopropylmalate/(R)-2-methylmalate dehydratase large subunit: leuC; 3-isopropylmalate/(R)-2-methylmalate dehydratase small subunit: leuD.
3. (2R,3S)-3-Isopropylmalate => 4-Methyl-2-oxopentanoate. (2R,3S)-3-Isopropylmalate + NAD+ <=> (2S)-2-Isopropyl-3-oxosuccinate + NADH + H+ (R04426, EC 1.1.1.85). Catalysed by 3-isopropylmalate dehydrogenase: leuB (BOBLI757_131). Then: 4-Methyl-2-oxopentanoate + CO2 <=> (2S)-2-Isopropyl-3-oxosuccinate (R01652). Non-enzymatic.

Isoleucine biosynthesis, pyruvate => 2-oxobutanoate (module M00535, partly present):
1. Pyruvate => (R)-2-Methylmalate. Reaction R07399. No gene is listed for this step.
2. (R)-2-Methylmalate => 2-Methylmaleate. (R)-2-Methylmalate <=> 2-Methylmaleate + H2O (R03896, EC 4.2.1.35). Catalysed by 3-isopropylmalate/(R)-2-methylmalate dehydratase large subunit: leuC; 3-isopropylmalate/(R)-2-methylmalate dehydratase small subunit: leuD.
3. 2-Methylmaleate => D-erythro-3-Methylmalate. 2-Methylmaleate + H2O <=> D-erythro-3-Methylmalate (R03898, EC 4.2.1.35). Catalysed by 3-isopropylmalate/(R)-2-methylmalate dehydratase large subunit: leuC; 3-isopropylmalate/(R)-2-methylmalate dehydratase small subunit: leuD.
4. D-erythro-3-Methylmalate => 2-Oxobutanoate. 2-Oxobutanoate + CO2 + NADH + H+ <=> D-erythro-3-Methylmalate + NAD+ (R00994, EC 1.1.1.85). Catalysed by 3-isopropylmalate dehydrogenase: leuB.

Further reactions:
L-Leucine <=> 4-Methyl-2-oxopentanoate. L-Leucine + 2-Oxoglutarate <=> 4-Methyl-2-oxopentanoate + L-Glutamate (R01090, EC 2.6.1.42). Catalysed by branched-chain amino acid aminotransferase: ilvE.

Modules complete in this genome:
Valine/isoleucine biosynthesis, pyruvate => valine / 2-oxobutanoate => isoleucine (M00019)
Leucine biosynthesis, 2-oxoisovalerate => 2-oxoisocaproate (M00432)
